One subsystem of 1261063.4 (emmamglass/bacterialvaginosis_interactions), a genome-scale metabolic model of Gardnerella pickettii JCP8017B: 7 reactions and 4 genes.
The model file names no subsystems; reactions are grouped by the subsystem or pathway that their identifiers have in BiGG, VMH, KEGG or MetaCyc, so a group may be only a fragment of its pathway.
The model names genes by KEGG entries, such as tfr:BR63_04245. These are probably homologs, not this organism's own genes.

1. (E)-4-hydroxy-3-methylbut-2-en-1-yl diphosphate reductase, EC 1.17.1.2
   1-Hydroxy-2-methyl-2-butenyl 4-diphosphate + NADH + H+ -> H2O + NAD + DMAPP  (cytosol)
   Genes: tfr:BR63_04245

2. Isopentenylpyrophosphate Isomerase, EC 5.3.3.2
   Isopentenyldiphosphate <-> DMAPP  (cytosol)
   Genes: gvh:HMPREF9231_0386

3. (2E,6E)-farnesyl diphosphate synthetase, EC 2.5.1.1
   Isopentenyldiphosphate + DMAPP -> PPi + H+ + Geranyldiphosphate  (cytosol)
   Genes: gvh:HMPREF9231_0947

4. (2E,6E)-farnesyl diphosphate synthase, EC 2.5.1.10
   Geranyldiphosphate + Isopentenyldiphosphate -> Farnesyldiphosphate + PPi + H+  (cytosol)
   Genes: gvh:HMPREF9231_0947

5. Trans,Trans-Farnesyl-Diphosphate:Isopentenyl-Diphosphate Farnesyltranstransferase, EC 2.5.1.29
   Isopentenyldiphosphate + Farnesyldiphosphate -> Geranylgeranyl diphosphate + PPi + H+  (cytosol)
   Genes: gvh:HMPREF9231_0947

6. (E)-4-hydroxy-3-methylbut-2-en-1-yl diphosphate reductase, EC 1.17.1.2
   NADPH + H+ + 1-Hydroxy-2-methyl-2-butenyl 4-diphosphate -> H2O + NADP + Isopentenyldiphosphate  (cytosol)
   Genes: tfr:BR63_04245

7. Di-Trans,Poly-Cis-Decaprenyl-Diphosphate:Isopentenyl-Diphosphate, EC 2.5.1.31
   trans,trans,cis-Geranylgeranyl diphosphate + 7 Isopentenyldiphosphate -> 7 PPi + 7 H+ + Bactoprenyl diphosphate  (cytosol)
   Genes: gvg:HMPREF0421_20508

Genes: gvh:HMPREF9231_0386, tfr:BR63_04245, gvg:HMPREF0421_20508, gvh:HMPREF9231_0947

Subsystem: Terpenoid backbone biosynthesis